One subsystem of Gut microbiome atlas model msp_0952, a genome-scale metabolic model of Agathobaculum desmolans (metagenomic species pangenome msp_0952): 36 reactions.
The model file names no subsystems; reactions are grouped by the subsystem or pathway that their identifiers have in BiGG, VMH, KEGG or MetaCyc, so a group may be only a fragment of its pathway.

1. Cytidine-5'-monophosphate phosphoribo(deoxyribo)hydrolase, EC 3.2.2.10
   H2O + CMP ⇌ ribose-5-phosphate + Cytosine  (cytosol)

2. Cytidine-5'-monophosphate phosphohydrolase, EC 3.1.3.5, 3.1.3.5
   H2O + CMP → Phosphate + H+ + Cytidine  (cytosol)

3. ATP:cytidine 5'-phosphotransferase, EC 2.7.1.48
   ATP + Cytidine → ADP + CMP  (cytosol)

4. UTP:cytidine 5'-phosphotransferase, EC 2.7.1.48
   UTP + Cytidine → UDP + CMP  (cytosol)

5. GTP:cytidine 5'-phosphotransferase, EC 2.7.1.48
   GTP + Cytidine → GDP + CMP  (cytosol)

6. ITP:cytidine 5'-phosphotransferase, EC 2.7.1.48
   ITP + Cytidine → CMP + IDP  (cytosol)

7. dGTP:cytidine 5'-phosphotransferase, EC 2.7.1.48
   dGTP + Cytidine → CMP + dGDP  (cytosol)

8. dUTP:cytidine 5'-phosphotransferase, EC 2.7.1.48
   dUTP + Cytidine → CMP + dUDP  (cytosol)

9. ATP:CMP phosphotransferase, EC 2.7.4.14
   ATP + CMP ⇌ ADP + CDP  (cytosol)

10. UTP:ammonia ligase(ADP-forming), EC 6.3.4.2
   ATP + NH3 + UTP ⇌ ADP + Phosphate + CTP + 2 H+  (cytosol)

11. UTP:ammonia ligase(ADP-forming), EC 6.3.4.2
   H2O + ATP + L-Glutamine + UTP → ADP + Phosphate + L-Glutamate + CTP + 2 H+  (cytosol)

12. Carbon-dioxide:L-glutamine amido-ligase (ADP-forming,, EC 6.3.5.5
   H2O + 2 ATP + L-Glutamine + H2CO3 → 2 ADP + Phosphate + L-Glutamate + H+ + Carbamoylphosphate  (cytosol)

13. (S)-Dihydroorotate:(acceptor) oxidoreductase, EC 1.3.1.14, 1.3.99.11, 1.3.3.2
   NADH + H+ + Orotate → NAD + S-Dihydroorotate  (cytosol)

14. (S)-Dihydroorotate amidohydrolase, EC 3.5.2.3
   H2O + S-Dihydroorotate ⇌ H+ + N-Carbamoyl-L-aspartate  (cytosol)

15. Orotidine-5'-phosphate:pyrophosphate phosphoribosyltransferase, EC 2.4.2.10
   PRPP + Orotate → PPi + Orotidylic acid  (cytosol)

16. Orotidine-5'-phosphate carboxy-lyase, EC 4.1.1.23
   H+ + Orotidylic acid ⇌ CO2 + UMP  (cytosol)

17. ATP:nucleoside-phosphate phosphotransferase, EC 2.7.4.4, 2.7.4.14, 2.7.4.22, 2.7.4.-
   ATP + UMP ⇌ ADP + UDP  (cytosol)

18. Uridine 5'-monophosphate phosphohydrolase, EC 3.1.3.5, 3.1.3.5
   H2O + UMP → Phosphate + H+ + Uridine  (cytosol)

19. ATP:uridine 5'-phosphotransferase, EC 2.7.1.48
   ATP + Uridine → ADP + UMP  (cytosol)

20. UTP:uridine 5'-phosphotransferase, EC 2.7.1.48
   UTP + Uridine → UDP + UMP  (cytosol)

21. GTP:uridine 5'-phosphotransferase, EC 2.7.1.48
   GTP + Uridine → GDP + UMP  (cytosol)

22. ITP:uridine 5'-phosphotransferase, EC 2.7.1.48
   ITP + Uridine → IDP + UMP  (cytosol)

23. dGTP:uridine 5'-phosphotransferase, EC 2.7.1.48
   dGTP + Uridine → UMP + dGDP  (cytosol)

24. dUTP:uridine 5'-phosphotransferase, EC 2.7.1.48
   Uridine + dUTP → UMP + dUDP  (cytosol)

25. ATP:dTMP phosphotransferase, EC 2.7.4.12, 2.7.4.9
   ATP + dTMP ⇌ ADP + dTDP  (cytosol)

26. 2',3'-Cyclic UMP 3'-nucleotidohydrolase, EC 3.1.4.16
   H2O + 2',3'-Cyclic UMP → 3'-UMP  (cytosol)

27. Uridine 3'-monophosphate phosphohydrolase, EC 3.1.3.6
   H2O + 3'-UMP → Phosphate + H+ + Uridine  (cytosol)

28. 2',3'-Cyclic CMP 3'-nucleotidohydrolase, EC 3.1.4.16
   H2O + 2',3'-Cyclic CMP → 3'-CMP  (cytosol)

29. Cytidine 3'-phosphate phosphohydrolase, EC 3.1.3.6
   H2O + 3'-CMP → Phosphate + H+ + Cytidine  (cytosol)

30. Ribonucleotide reductase: UTP, EC 1.17.4.2
   UTP + trdrd → H2O + dUTP + trdox  (cytosol)

31. dUTP nucleotidohydrolase, EC 3.6.1.19, 3.6.1.23
   H2O + dUTP → PPi + dUMP  (cytosol)

32. 5'-nucleotidase (dUMP), EC 3.1.3.5, 3.1.3.5
   H2O + dUMP → Phosphate + H+ + Deoxyuridine  (cytosol)

33. ATP:deoxyuridine 5'-phosphotransferase, EC 2.7.1.21
   ATP + Deoxyuridine → ADP + dUMP  (cytosol)

34. deoxyuridine:orthophosphate 2-deoxy-D-ribosyltransferase, EC 2.4.2.1, 2.4.2.4, 2.4.2.23, 2.4.2.2
   Phosphate + H+ + Deoxyuridine ⇌ Uracil + deoxyribose-1-phosphate  (cytosol)

35. UMP:pyrophosphate phosphoribosyltransferase, EC 2.4.2.9
   Uracil + PRPP → PPi + UMP  (cytosol)

36. TRDR, EC 1.6.4.5, 1.8.1.9
   NADP + trdrd → NADPH + H+ + trdox  (cytosol)

Subsystem: Pyrimidine metabolism